Histidine metabolism in an organism or community that the file does not name
Subsystem of BR_LR_Cellulose (itsamit/BovineGut), a genome-scale metabolic model of an organism or community that the file does not name. It holds 27 reactions and 24 genes.
The model file names no subsystems; reactions are grouped by the subsystem or pathway that their identifiers have in BiGG, VMH, KEGG or MetaCyc, so a group may be only a fragment of its pathway.

1. 5-Amino-2-oxopentanoate:2-oxoglutarate aminotransferase (rxn02320_c0br), EC 2.6.1.9
   L-histidinol-phosphate + 2-Oxoglutarate <-> imidazole acetol-phosphate + L-Glutamate  (c0br)
   Genes: (fig|6666666.1104739.peg.611) and unknown gene

2. N-Formimino-L-glutamate formiminohydrolase (rxn01639_c0br), EC 3.5.3.8
   Formamide + L-Glutamate -> N-Formimino-L-glutamate + H2O  (c0br)
   Genes: fig|6666666.1104739.peg.292

3. 5-Formiminotetrahydrofolate:L-glutamate N-formiminotransferase (rxn01641_c0br), EC 2.1.2.5
   5-Formiminotetrahydrofolate + L-Glutamate <-> Tetrahydrofolate + N-Formimino-L-glutamate  (c0br)
   Genes: fig|6666666.1104739.peg.807

4. N-Formyl-L-aspartate amidohydrolase (rxn00376_c0br), EC 3.5.1.15, 3.5.1.8
   N-Formyl-L-aspartate + H2O <-> L-Aspartate + Formate  (c0br)
   Genes: fig|6666666.1104739.peg.375

5. 1-(5-phospho-D-ribosyl)-ATP:diphosphate phospho-alpha-D-ribosyl-transferase (rxn00789_c0br), EC 2.4.2.17
   ATP + PRPP -> PPi + H+ + Phosphoribosyl-ATP  (c0br)

6. Phosphoribosyl-ATP pyrophosphohydrolase (rxn02834_c0br), EC 3.6.1.31
   Phosphoribosyl-ATP + H2O -> PPi + 2 H+ + Phosphoribosyl-AMP  (c0br)
   Genes: (fig|6666666.1104739.peg.275) and (fig|6666666.1104739.peg.269)

7. 1-(5-phospho-D-ribosyl)-AMP 1,6-hydrolase (rxn02835_c0br), EC 3.5.4.19
   Phosphoribosyl-AMP + H2O <-> phosphoribosylformiminoaicar-phosphate  (c0br)
   Genes: (fig|6666666.1104739.peg.269) and (fig|6666666.1104739.peg.275)

8. N 5 Phospho D ribosylformimino 5 amino 1 5 phospho D ribosyl 4 imidazolecarboxamide ketol isomerase (rxn03175_c0br), EC 5.3.1.16
   H+ + phosphoribosylformiminoaicar-phosphate <-> phosphoribulosylformimino-AICAR-phosphate  (c0br)
   Genes: fig|6666666.1104739.peg.607

9. Imidazole-glycerol-3-phosphate synthase (rxn03135_c0br), EC 2.4.2.-, 4.1.3.-, 4.3.2.10
   L-Glutamine + phosphoribulosylformimino-AICAR-phosphate -> D-erythro-imidazol-glycerol-phosphate + AICAR + L-Glutamate + 2 H+  (c0br)
   Genes: (fig|6666666.1104739.peg.268) and unknown gene

10. D-erythro-1-(Imidazol-4-yl)glycerol 3-phosphate hydro-lyase (rxn02473_c0br), EC 4.2.1.19
   D-erythro-imidazol-glycerol-phosphate -> H2O + imidazole acetol-phosphate  (c0br)
   Genes: fig|6666666.1104739.peg.610 or fig|6666666.1104739.peg.718

11. L-Histidinol-phosphate phosphohydrolase (rxn02160_c0br), EC 3.1.3.15
   H2O + L-histidinol-phosphate <-> Phosphate + L-Histidinol  (c0br)

12. L-Histidinol:NAD+ oxidoreductase (rxn02159_c0br), EC 1.1.1.23
   L-Histidinol + NAD <-> L-Histidinal + NADH + H+  (c0br)
   Genes: fig|6666666.1104739.peg.612 or fig|6666666.1104739.peg.612

13. L-Histidinal:NAD+ oxidoreductase (rxn00863_c0br), EC 1.1.1.23
   H2O + NAD + L-Histidinal -> L-Histidine + NADH + 2 H+  (c0br)
   Genes: fig|6666666.1104739.peg.612 or fig|6666666.1104739.peg.612

14. L histidine carboxy lyase histamine forming (rxn00866_c0br), EC 4.1.1.22, 4.1.1.28
   H+ + L-Histidine <-> Histamine + CO2  (c0br)
   Genes: fig|6666666.1104739.peg.1152

15. 5-Amino-2-oxopentanoate:2-oxoglutarate aminotransferase (rxn02320_c0lr), EC 2.6.1.9
   L-histidinol-phosphate + 2-Oxoglutarate <-> imidazole acetol-phosphate + L-Glutamate  (c0lr)
   Genes: (fig|6666666.1104740.peg.2019) and unknown gene

16. N-Formimino-L-glutamate formiminohydrolase (rxn01639_c0lr), EC 3.5.3.8
   Formamide + L-Glutamate -> N-Formimino-L-glutamate + H2O  (c0lr)
   Genes: fig|6666666.1104740.peg.1016

17. 5-Formiminotetrahydrofolate:L-glutamate N-formiminotransferase (rxn01641_c0lr), EC 2.1.2.5
   5-Formiminotetrahydrofolate + L-Glutamate <-> Tetrahydrofolate + N-Formimino-L-glutamate  (c0lr)
   Genes: fig|6666666.1104740.peg.896

18. 1 5 phospho D ribosyl ATP diphosphate phospho alpha D ribosyl transferase (rxn00789_c0lr), EC 2.4.2.17
   ATP + PRPP -> Phosphoribosyl-ATP + PPi + H+  (c0lr)
   Genes: (fig|6666666.1104740.peg.2010) and unknown gene

19. Phosphoribosyl-ATP pyrophosphohydrolase (rxn02834_c0lr), EC 3.6.1.31
   H2O + Phosphoribosyl-ATP -> PPi + 2 H+ + Phosphoribosyl-AMP  (c0lr)
   Genes: (fig|6666666.1104740.peg.2017) and (fig|6666666.1104740.peg.2018)

20. 1-(5-phospho-D-ribosyl)-AMP 1,6-hydrolase (rxn02835_c0lr), EC 3.5.4.19
   Phosphoribosyl-AMP + H2O <-> phosphoribosylformiminoaicar-phosphate  (c0lr)
   Genes: (fig|6666666.1104740.peg.2017) and (fig|6666666.1104740.peg.2018)

21. N 5 Phospho D ribosylformimino 5 amino 1 5 phospho D ribosyl 4 imidazolecarboxamide ketol isomerase (rxn03175_c0lr), EC 5.3.1.16
   H+ + phosphoribosylformiminoaicar-phosphate <-> phosphoribulosylformimino-AICAR-phosphate  (c0lr)
   Genes: fig|6666666.1104740.peg.2015

22. Imidazole-glycerol-3-phosphate synthase (rxn03135_c0lr), EC 2.4.2.-, 4.1.3.-, 4.3.2.10
   L-Glutamine + phosphoribulosylformimino-AICAR-phosphate -> D-erythro-imidazol-glycerol-phosphate + AICAR + L-Glutamate + 2 H+  (c0lr)
   Genes: unknown gene and (fig|6666666.1104740.peg.2016)

23. D-erythro-1-(Imidazol-4-yl)glycerol 3-phosphate hydro-lyase (rxn02473_c0lr), EC 4.2.1.19
   D-erythro-imidazol-glycerol-phosphate -> H2O + imidazole acetol-phosphate  (c0lr)
   Genes: fig|6666666.1104740.peg.2013

24. L-Histidinol-phosphate phosphohydrolase (rxn02160_c0lr), EC 3.1.3.15
   H2O + L-histidinol-phosphate -> L-Histidinol + Phosphate  (c0lr)
   Genes: fig|6666666.1104740.peg.2008

25. L-Histidinol:NAD+ oxidoreductase (rxn02159_c0lr), EC 1.1.1.23
   NAD + L-Histidinol <-> L-Histidinal + NADH + H+  (c0lr)
   Genes: fig|6666666.1104740.peg.2012 or fig|6666666.1104740.peg.2012

26. L-Histidinal:NAD+ oxidoreductase (rxn00863_c0lr), EC 1.1.1.23
   H2O + NAD + L-Histidinal -> L-Histidine + NADH + 2 H+  (c0lr)
   Genes: fig|6666666.1104740.peg.2012 or fig|6666666.1104740.peg.2012

27. N-Formyl-L-aspartate amidohydrolase (rxn00376_c0lr), EC 3.5.1.15, 3.5.1.8
   N-Formyl-L-aspartate + H2O <-> L-Aspartate + Formate  (c0lr)
   Genes: fig|6666666.1104740.peg.1565